# Phosphatidylethanolamine Biosynthesis PE(18:1(9Z)/22:5(7Z,10Z,13Z,16Z,19Z)) (SMP0087680, PW088699)

Organism: Rattus norvegicus
Category: Metabolite Pathway / Metabolic
Propagated by homology from PW016155

## Description
Phosphatidylethanolamines (PE) are a class of phospholipids that incorporate a phosphoric acid headgroup into a diacylglycerol backbone. They are the second most abundant phospholipid in eukaryotic cell membranes, and contrary to phosphatidylcholine, it is concentrated with phosphatidylserine in the cell membrane's inner leaflet. In the visualization, all enzymes that are dark green in colour are membrane-localized. The first pathway synthesizes phosphatidylethanolamine from ethanolamine via the Kennedy pathway. First, the cytosol-localized enzyme choline/ethanolamine kinase catalyzes the conversion of choline into phosphocholine. Second, choline-phosphate cytidylyltransferase, localized to the endoplasmic reticulum membrane, catalyzes the conversion of phosphocholine to CDP-choline. Last, choline/ethanolaminephosphotransferase catalyzes phosphatidylcholine biosynthesis from CDP-choline. It requires either magnesium or manganese ions as cofactors. Phosphatidylethanolamine is also synthesized from phosphatidylserine at the mitochondrial inner membrane by phosphatidylserine decarboxylase. Phosphatidylserine, itself, is synthesized using a base-exchange reaction with phosphatidylcholine. This reaction is catalyzed by phosphatidylserine synthase which is located in the endoplasmic reticulum membrane.

## Proteins
Phosphatidylserine decarboxylase proenzyme, mitochondrial (Pisd, D3ZAW2); Phosphatidylserine synthase 1 (Ptdss1, Q5PQL5); Ethanolamine-phosphate cytidylyltransferase (Pcyt2, O88637); Choline kinase alpha (Chka, Q01134); Cholinephosphotransferase 1 (Chpt1, Q66H21)

## Metabolites
Adenosine diphosphate; Adenosine triphosphate; CDP-Ethanolamine; Carbon dioxide; Choline; Cytidine monophosphate; Cytidine triphosphate; DG(18:1(9Z)/22:5(7Z,10Z,13Z,16Z,19Z)/0:0); Ethanolamine; Hydrogen Ion; L-Serine; O-Phosphoethanolamine; PC(18:1(9Z)/22:5(7Z,10Z,13Z,16Z,19Z)); PE(18:1(9Z)/22:5(7Z,10Z,13Z,16Z,19Z)); PS(18:1(9Z)/22:5(7Z,10Z,13Z,16Z,19Z)); Pyrophosphate

## Steps
1. L-Serine + PC(18:1(9Z)/22:5(7Z,10Z,13Z,16Z,19Z)) => Choline + PS(18:1(9Z)/22:5(7Z,10Z,13Z,16Z,19Z)); catalysed by Phosphatidylserine synthase 1 (Ptdss1); EC 2.7.8.-
2. Transport: PS(18:1(9Z)/22:5(7Z,10Z,13Z,16Z,19Z)) [Endoplasmic Reticulum Membrane] => PS(18:1(9Z)/22:5(7Z,10Z,13Z,16Z,19Z)) [Mitochondrial Inner Membrane]
3. PS(18:1(9Z)/22:5(7Z,10Z,13Z,16Z,19Z)) => PE(18:1(9Z)/22:5(7Z,10Z,13Z,16Z,19Z)) + Carbon dioxide; catalysed by Phosphatidylserine decarboxylase proenzyme, mitochondrial (Pisd)
4. Transport: PE(18:1(9Z)/22:5(7Z,10Z,13Z,16Z,19Z)) [Endoplasmic Reticulum Membrane] => PE(18:1(9Z)/22:5(7Z,10Z,13Z,16Z,19Z)) [Mitochondrial Inner Membrane]
5. Ethanolamine + Adenosine triphosphate => Adenosine diphosphate + Hydrogen Ion + O-Phosphoethanolamine; catalysed by Choline/ethanolamine kinase (Chka); EC 2.7.1.82
6. Cytidine triphosphate + O-Phosphoethanolamine => CDP-Ethanolamine + Pyrophosphate; catalysed by Ethanolamine-phosphate cytidylyltransferase (Pcyt2); EC 2.7.7.14
7. CDP-Ethanolamine + DG(18:1(9Z)/22:5(7Z,10Z,13Z,16Z,19Z)/0:0) => Cytidine monophosphate + PE(18:1(9Z)/22:5(7Z,10Z,13Z,16Z,19Z)); catalysed by Cholinephosphotransferase 1 (Chpt1)

## Linked pathways
Phosphatidylcholine Biosynthesis via PC(18:1(9Z)/22:5(7Z,10Z,13Z,16Z,19Z))

## References
PMID 15057822, PMID 15632090, PMID 22673903, PMID 15489334, PMID 6862014, PMID 2618245